Nucleotides and nucleic acids in an organism or community that the file does not name
Subsystem of GCF_009874095.1 (pascalaldo/bigg_models_data), a genome-scale metabolic model of an organism or community that the file does not name. It holds 7 reactions and 3 genes.
The model file names no subsystems; reactions are grouped by the subsystem or pathway that their identifiers have in BiGG, VMH, KEGG or MetaCyc, so a group may be only a fragment of its pathway.

reaction | equation | compartment | EC | gene rule | PMID
ADADir: Deoxycytidine kinase | ATP + Deoxycytidine → ADP + DCMP + H+ | cytosol | 2.7.1.145, 2.7.1.213, 2.7.1.74 | CLOINNGCF_009874095_00520 | -
NADK1: NAD kinase  GTP | GTP + NAD+ → GDP + H+ + NADP+ | cytosol | 2.7.1.23 | CLOINNGCF_009874095_13275 | -
NADK2: NAD kinase  dATP | DATP + NAD+ → DADP + H+ + NADP+ | cytosol | 2.7.1.23 | CLOINNGCF_009874095_13275 | -
NADK3: NAD kinase  dGTP | DGTP + NAD+ → DGDP + H+ + NADP+ | cytosol | 2.7.1.23 | CLOINNGCF_009874095_13275 | -
NADK4: NAD kinase  dCTP | DCTP + NAD+ → DCDP + H+ + NADP+ | cytosol | 2.7.1.23 | CLOINNGCF_009874095_13275 | -
NADK5: NAD kinase  dTTP | DTTP + NAD+ → DTDP + H+ + NADP+ | cytosol | 2.7.1.23 | CLOINNGCF_009874095_13275 | -
PRAIS_1: Phosphoribosylaminoimidazole synthetase | ATP + 2-(Formamido)-N1-(5-phospho-D-ribosyl)acetamidine → ADP + 5-amino-1-(5-phospho-D-ribosyl)imidazole + H+ + Phosphate | cytosol | 6.3.3.1 | CLOINNGCF_009874095_15420 | -